One subsystem of 1307.4627 (emmamglass/PATHGENN), a genome-scale metabolic model of Streptococcus suis: 3 reactions and 4 genes.
The model file names no subsystems; reactions are grouped by the subsystem or pathway that their identifiers have in BiGG, VMH, KEGG or MetaCyc, so a group may be only a fragment of its pathway.
Gene identifiers with a prefix, such as metz:METMT2_0819, appear to be sequence matches in KEGG and can belong to other species.

- UDP-MurNAc + ATP + L-Alanine → UDP-N-acetylmuramoyl-L-alanine + ADP + Phosphate + H+ in the cytosol. UDP-N-acetylmuramate:L-alanine ligase (ADP-forming) (EC 6.3.2.8), encoded by metz:METMT2_0819 or srp:SSUST1_1607.
- UDP-N-acetylmuramoyl-L-alanine + ATP + D-Glutamate → UDP-N-acetylmuramoyl-L-alanyl-D-glutamate + ADP + Phosphate + H+ in the cytosol. UDP-N-acetylmuramoyl-L-alanine:D-glutamate ligase(ADP-forming) (EC 6.3.2.9), encoded by sst:SSUST3_0499.
- L-Glutamate ⇌ D-Glutamate in the cytosol. Glutamate Racemase (EC 5.1.1.3), encoded by sst:SSUST3_1551.

Genes: metz:METMT2_0819, srp:SSUST1_1607, sst:SSUST3_1551, sst:SSUST3_0499

Subsystem: D-Glutamine and D-glutamate metabolism